Pichia pastoris (edkerk/PichiaPastoris-GEM): Golgi transport
Organism: Komagataella pastoris
5 reactions.

- H2O_H2O [vacuole] ⇌ H2O_H2O [golgi]. H2O golgi transport, no gene assigned.
- Phosphatidylserine_C8H12NO10PR2 [cytosol] ⇌ Phosphatidylserine_C8H12NO10PR2 [golgi]. Phosphatidylserine golgi transport, no gene assigned.
- Phosphatidylethanolamine_C7H12NO8PR2 [golgi] ⇌ Phosphatidylethanolamine_C7H12NO8PR2 [cytosol]. Phosphatidylethanolamine golgi transport, no gene assigned.
- Orthophosphate_H3PO4 [cytosol] + H+_H [cytosol] ⇌ Orthophosphate_H3PO4 [golgi] + H+_H [golgi]. Orthophosphate golgi transport, no gene assigned.
- ATP_C10H16N5O13P3 [cytosol] + ADP_C10H15N5O10P2 [golgi] + H+_H [golgi] ⇌ ADP_C10H15N5O10P2 [cytosol] + H+_H [cytosol] + ATP_C10H16N5O13P3 [golgi]. ADP-ATP golgi transport, no gene assigned.